A KEGG organism pathway
Organism: Bacillus sp. V3 (Prokaryotes > Bacteria > Bacilli > Bacillus)
Derived from the reference map by orthology, which does not show that the pathway is active here.
Only part of this genome's gene assignments is listed here.

## Reaction sequence 1 (genes listed for only part of it)
1) alpha-D-Glucose => alpha-D-Glucose 6-phosphate. Reaction R01786 or R02189 or R09085.
2) alpha-D-Glucose 6-phosphate <=> D-Fructose 6-phosphate. Reaction R13199.
3) D-Fructose 6-phosphate => D-Fructose 1,6-bisphosphate. ATP + D-Fructose 6-phosphate <=> ADP + D-Fructose 1,6-bisphosphate (R00756, EC 2.7.1.11). Catalysed by 6-phosphofructokinase 1: pfkA (I7V34_11285).
4) D-Fructose 1,6-bisphosphate <=> Glycerone phosphate + D-Glyceraldehyde 3-phosphate (R01068, EC 4.1.2.13). Catalysed by fructose-bisphosphate aldolase, class II: I7V34_15515.
5) Glycerone phosphate <=> D-Glyceraldehyde 3-phosphate. Reaction R01015.
6) D-Glyceraldehyde 3-phosphate <=> 3-Phospho-D-glyceroyl phosphate. D-Glyceraldehyde 3-phosphate + Orthophosphate + NAD+ <=> 3-Phospho-D-glyceroyl phosphate + NADH + H+ (R01061, EC 1.2.1.12). Catalysed by glyceraldehyde 3-phosphate dehydrogenase (phosphorylating): gap (I7V34_13350).
7) 3-Phospho-D-glyceroyl phosphate <=> 3-Phospho-D-glycerate. Reaction R01512.
8) 3-Phospho-D-glycerate <=> 2-Phospho-D-glycerate. 2-Phospho-D-glycerate <=> 3-Phospho-D-glycerate (R01518, EC 5.4.2.11). Catalysed by 2,3-bisphosphoglycerate-dependent phosphoglycerate mutase: I7V34_01340.
9) 2-Phospho-D-glycerate <=> Phosphoenolpyruvate. 2-Phospho-D-glycerate <=> Phosphoenolpyruvate + H2O (R00658, EC 4.2.1.11). Catalysed by enolase 1/2/3: eno (I7V34_13330).
10) Phosphoenolpyruvate => Pyruvate. ATP + Pyruvate <=> ADP + Phosphoenolpyruvate (R00200, EC 2.7.1.40). Catalysed by pyruvate kinase: pyk (I7V34_11280).

## Reaction sequence 2
1) beta-D-Glucose 6-phosphate => D-Glucono-1,5-lactone 6-phosphate. beta-D-Glucose 6-phosphate + NADP+ <=> D-Glucono-1,5-lactone 6-phosphate + NADPH + H+ (R02736, EC 1.1.1.363, 1.1.1.49). Catalysed by glucose-6-phosphate 1-dehydrogenase: I7V34_09350. Alternatively: beta-D-Glucose 6-phosphate + NAD+ <=> D-Glucono-1,5-lactone 6-phosphate + NADH + H+ (R10907, EC 1.1.1.363). Catalysed by glucose-6-phosphate 1-dehydrogenase: I7V34_09350.
2) D-Glucono-1,5-lactone 6-phosphate => 6-Phospho-D-gluconate. D-Glucono-1,5-lactone 6-phosphate + H2O <=> 6-Phospho-D-gluconate (R02035, EC 3.1.1.31). Catalysed by 6-phosphogluconolactonase: I7V34_20285.
3) 6-Phospho-D-gluconate => D-Ribulose 5-phosphate. 6-Phospho-D-gluconate + NADP+ <=> D-Ribulose 5-phosphate + CO2 + NADPH + H+ (R01528, EC 1.1.1.44). Catalysed by 6-phosphogluconate dehydrogenase: gndA (I7V34_02565), gndA (I7V34_09355). Alternatively: 6-Phospho-D-gluconate + NAD+ <=> D-Ribulose 5-phosphate + CO2 + NADH + H+ (R10221, EC 1.1.1.343). Catalysed by 6-phosphogluconate dehydrogenase: gndA.

## Reaction sequence 3
1) D-Fructose 6-phosphate + D-Glyceraldehyde 3-phosphate <=> D-Erythrose 4-phosphate + D-Xylulose 5-phosphate (R01067, EC 2.2.1.1). Catalysed by transketolase: tkt (I7V34_04470).
2) D-Erythrose 4-phosphate + D-Fructose 6-phosphate <=> Sedoheptulose 7-phosphate + D-Glyceraldehyde 3-phosphate. Sedoheptulose 7-phosphate + D-Glyceraldehyde 3-phosphate <=> D-Erythrose 4-phosphate + D-Fructose 6-phosphate (R08575, EC 2.2.1.2). Catalysed by transaldolase: fsa (I7V34_15510).
3) Sedoheptulose 7-phosphate + D-Glyceraldehyde 3-phosphate <=> D-Ribose 5-phosphate + D-Xylulose 5-phosphate (R01641, EC 2.2.1.1). Catalysed by transketolase: tkt.
4) D-Xylulose 5-phosphate <=> D-Ribulose 5-phosphate. D-Ribulose 5-phosphate <=> D-Xylulose 5-phosphate (R01529, EC 5.1.3.1). Catalysed by ribulose-phosphate 3-epimerase: I7V34_03655.
5) D-Ribulose 5-phosphate <=> D-Ribose 5-phosphate. D-Ribose 5-phosphate <=> D-Ribulose 5-phosphate (R01056, EC 5.3.1.6). Catalysed by ribose 5-phosphate isomerase B: rpiB (I7V34_15425).

## Reaction sequence 4 (genes listed for only part of it)
1) 2-Oxoglutarate + Enzyme N6-(lipoyl)lysine => [Dihydrolipoyllysine-residue succinyltransferase] S-succinyldihydrolipoyllysine. Reaction R00621 then R03316 or R01700.
2) [Dihydrolipoyllysine-residue succinyltransferase] S-succinyldihydrolipoyllysine => Succinyl-CoA + Enzyme N6-(dihydrolipoyl)lysine. Succinyl-CoA + Enzyme N6-(dihydrolipoyl)lysine <=> CoA + [Dihydrolipoyllysine-residue succinyltransferase] S-succinyldihydrolipoyllysine (R02570, EC 2.3.1.61). Catalysed by 2-oxoglutarate dehydrogenase E2 component (dihydrolipoamide succinyltransferase): odhB (I7V34_07720).
3) Enzyme N6-(dihydrolipoyl)lysine => Enzyme N6-(lipoyl)lysine. Enzyme N6-(dihydrolipoyl)lysine + NAD+ <=> Enzyme N6-(lipoyl)lysine + NADH + H+ (R07618, EC 1.8.1.4). Catalysed by dihydrolipoyl dehydrogenase: lpdA (I7V34_03065), lpdA (I7V34_09455), lpdA (I7V34_19025).
4) Succinyl-CoA <=> Succinate. ATP + Succinate + CoA <=> ADP + Orthophosphate + Succinyl-CoA (R00405, EC 6.2.1.5). Catalysed by succinyl-CoA synthetase alpha subunit: sucD (I7V34_03810); succinyl-CoA synthetase beta subunit: sucC (I7V34_03805).
5) Succinate <=> Fumarate. Quinone + Succinate <=> Hydroquinone + Fumarate (R02164, EC 1.3.5.1). Catalysed by succinate dehydrogenase flavoprotein subunit: sdhA (I7V34_10975); succinate dehydrogenase iron-sulfur subunit: sdhB (I7V34_10970).
6) Fumarate <=> (S)-Malate. (S)-Malate <=> Fumarate + H2O (R01082, EC 4.2.1.2). Catalysed by fumarate hydratase, class I: I7V34_19905; fumarate hydratase, class II: fumC (I7V34_01615).
7) (S)-Malate <=> Oxaloacetate. (S)-Malate + NAD+ <=> Oxaloacetate + NADH + H+ (R00342, EC 1.1.1.37). Catalysed by malate dehydrogenase: mdh (I7V34_11255).

## Reaction sequence 5
1) Oxaloacetate + Acetyl-CoA <=> Citrate. Citrate + CoA <=> Acetyl-CoA + H2O + Oxaloacetate (R00351, EC 2.3.3.5). Catalysed by 2-methylcitrate synthase: citZ (I7V34_11265).
2) Citrate => Isocitrate. Citrate <=> cis-Aconitate + H2O (R01325, EC 4.2.1.3). Catalysed by aconitate hydratase A / 2-methylisocitrate dehydratase: acnA (I7V34_05495). Then: Isocitrate <=> cis-Aconitate + H2O (R01900, EC 4.2.1.3). Catalysed by aconitate hydratase A / 2-methylisocitrate dehydratase: acnA. Alternatively: Citrate <=> Isocitrate (R01324, EC 4.2.1.3). Catalysed by aconitate hydratase A / 2-methylisocitrate dehydratase: acnA.
3) Isocitrate => 2-Oxoglutarate. Isocitrate + NADP+ <=> Oxalosuccinate + NADPH + H+ (R01899, EC 1.1.1.42). Catalysed by isocitrate dehydrogenase: icd (I7V34_11260). Then: Oxalosuccinate <=> 2-Oxoglutarate + CO2 (R00268, EC 1.1.1.42). Catalysed by isocitrate dehydrogenase: icd. Alternatively: Isocitrate + NADP+ <=> 2-Oxoglutarate + CO2 + NADPH + H+ (R00267, EC 1.1.1.42). Catalysed by isocitrate dehydrogenase: icd.

## Reaction sequence 6
1) L-Serine => O-Acetyl-L-serine. L-Serine + Acetyl-CoA <=> O-Acetyl-L-serine + CoA (R00586, EC 2.3.1.30). Catalysed by serine O-acetyltransferase: cysE (I7V34_17245).
2) O-Acetyl-L-serine + Hydrogen sulfide => L-Cysteine. O-Acetyl-L-serine + Hydrogen sulfide <=> L-Cysteine + Acetate (R00897, EC 2.5.1.47). Catalysed by cysteine synthase: cysK (I7V34_11690), cysK (I7V34_17075).

## Reaction sequence 7 (genes listed for only part of it)
1) CO2 + D-Ribulose 1,5-bisphosphate => 3-Phospho-D-glycerate. Reaction R00024.
2) 3-Phospho-D-glycerate <=> 3-Phospho-D-glyceroyl phosphate. Reaction R01512.
3) 3-Phospho-D-glyceroyl phosphate <=> D-Glyceraldehyde 3-phosphate. Reaction R01061 (gap), as in step 6 of reaction sequence 1.
4) D-Glyceraldehyde 3-phosphate <=> Glycerone phosphate. Reaction R01015.
5) D-Glyceraldehyde 3-phosphate + Glycerone phosphate <=> D-Fructose 1,6-bisphosphate. Reaction R01068 (I7V34_15515), as in step 4 of reaction sequence 1.
6) D-Fructose 1,6-bisphosphate => D-Fructose 6-phosphate. D-Fructose 1,6-bisphosphate + H2O <=> D-Fructose 6-phosphate + Orthophosphate (R00762, EC 3.1.3.11). Catalysed by fructose-1,6-bisphosphatase II: glpX (I7V34_15500).
7) D-Fructose 6-phosphate + D-Glyceraldehyde 3-phosphate <=> D-Erythrose 4-phosphate + D-Xylulose 5-phosphate. Reaction R01067 (tkt), as in step 1 of reaction sequence 3.
8) D-Erythrose 4-phosphate + Glycerone phosphate => Sedoheptulose 1,7-bisphosphate. Sedoheptulose 1,7-bisphosphate <=> Glycerone phosphate + D-Erythrose 4-phosphate (R01829, EC 4.1.2.13). Catalysed by fructose-bisphosphate aldolase, class II: I7V34_15515.
9) From the product of step 7: D-Erythrose 4-phosphate + D-Fructose 6-phosphate <=> Sedoheptulose 7-phosphate + D-Glyceraldehyde 3-phosphate. Reaction R08575 (fsa), as in step 2 of reaction sequence 3.
10) From the product of step 8: Sedoheptulose 1,7-bisphosphate => Sedoheptulose 7-phosphate. Reaction R01845.
11) Sedoheptulose 7-phosphate + D-Glyceraldehyde 3-phosphate <=> D-Ribose 5-phosphate + D-Xylulose 5-phosphate. Reaction R01641 (tkt), as in step 3 of reaction sequence 3.
12) D-Ribose 5-phosphate <=> D-Ribulose 5-phosphate. Reaction R01056 (rpiB), as in step 5 of reaction sequence 3.
13) From the product of step 11: D-Xylulose 5-phosphate <=> D-Ribulose 5-phosphate. Reaction R01529 (I7V34_03655), as in step 4 of reaction sequence 3.
14) D-Ribulose 5-phosphate => D-Ribulose 1,5-bisphosphate. Reaction R01523.

## Reaction sequence 8
1) Glycine + Lipoylprotein <=> [Protein]-S8-aminomethyldihydrolipoyllysine + CO2 (R03425, EC 1.4.4.2). Catalysed by glycine cleavage system P protein (glycine dehydrogenase) subunit 1: gcvPA (I7V34_09660).
2) [Protein]-S8-aminomethyldihydrolipoyllysine + Tetrahydrofolate <=> Dihydrolipoylprotein + 5,10-Methylenetetrahydrofolate + Ammonia (R04125, EC 2.1.2.10). Catalysed by glycine cleavage system T protein (aminomethyltransferase): gcvT (I7V34_09665).
3) Dihydrolipoylprotein => Lipoylprotein. Dihydrolipoylprotein + NAD+ <=> Lipoylprotein + NADH + H+ (R03815, EC 1.8.1.4). Catalysed by dihydrolipoyl dehydrogenase: lpdA.
4) From the substrate of step 2: Glycine + Tetrahydrofolate => Ammonia + 5,10-Methylenetetrahydrofolate. Glycine + Tetrahydrofolate + NAD+ <=> 5,10-Methylenetetrahydrofolate + Ammonia + CO2 + NADH + H+ (R01221, EC 1.4.1.27). Catalysed by glycine cleavage system P protein (glycine dehydrogenase) subunit 1: gcvPA; dihydrolipoyl dehydrogenase: lpdA; glycine cleavage system T protein (aminomethyltransferase): gcvT; glycine cleavage system H protein: gcvH (I7V34_12790).

## Further reactions
Propanoyl-CoA => (S)-Methylmalonyl-CoA. ATP + Propanoyl-CoA + HCO3- <=> ADP + Orthophosphate + (S)-Methylmalonyl-CoA (R01859, EC 6.4.1.3). Catalysed by propionyl-CoA carboxylase beta subunit: I7V34_09375.
(R)-Methylmalonyl-CoA <=> Succinyl-CoA (R00833, EC 5.4.99.2). Catalysed by methylmalonyl-CoA mutase: I7V34_09430.
Acetoacetyl-CoA <=> Acetyl-CoA. 2 Acetyl-CoA <=> CoA + Acetoacetyl-CoA (R00238, EC 2.3.1.9). Catalysed by acetyl-CoA C-acetyltransferase: I7V34_15570.
Pyruvate => Oxaloacetate. ATP + Pyruvate + HCO3- <=> ADP + Orthophosphate + Oxaloacetate (R00344, EC 6.4.1.1). Catalysed by pyruvate carboxylase: pyc (I7V34_03175).
Acetyl phosphate <=> Acetyl-CoA. Acetyl-CoA + Orthophosphate <=> CoA + Acetyl phosphate (R00230, EC 2.3.1.8). Catalysed by phosphate acetyltransferase: pta (I7V34_15710).
3-Oxopropanoate => Acetyl-CoA. 3-Oxopropanoate + CoA + NAD+ <=> Acetyl-CoA + CO2 + NADH + H+ (R00705, EC 1.2.1.18, 1.2.1.27). Catalysed by malonate-semialdehyde dehydrogenase (acetylating) / methylmalonate-semialdehyde dehydrogenase: I7V34_00210, I7V34_04355.
3-Oxopropanoate => Acetyl-CoA. 3-Oxopropanoate + CoA + NADP+ <=> Acetyl-CoA + CO2 + NADPH + H+ (R00706, EC 1.2.1.18). Catalysed by malonate-semialdehyde dehydrogenase (acetylating) / methylmalonate-semialdehyde dehydrogenase: I7V34_00210, I7V34_04355.
Oxaloacetate => Phosphoenolpyruvate. ATP + Oxaloacetate <=> ADP + Phosphoenolpyruvate + CO2 (R00341, EC 4.1.1.49). Catalysed by phosphoenolpyruvate carboxykinase (ATP): pckA (I7V34_11830).
3-Phosphonooxypyruvate => O-Phospho-L-serine. O-Phospho-L-serine + 2-Oxoglutarate <=> 3-Phosphonooxypyruvate + L-Glutamate (R04173, EC 2.6.1.52). Catalysed by phosphoserine aminotransferase: serC (I7V34_13630).
(Z)-But-2-ene-1,2,3-tricarboxylate <=> (2S,3R)-3-Hydroxybutane-1,2,3-tricarboxylate. (2S,3R)-3-Hydroxybutane-1,2,3-tricarboxylate <=> (Z)-But-2-ene-1,2,3-tricarboxylate + H2O (R04425, EC 4.2.1.99). Catalysed by aconitate hydratase A / 2-methylisocitrate dehydratase: acnA.
Isocitrate => Glyoxylate. Isocitrate <=> Succinate + Glyoxylate (R00479, EC 4.1.3.1). Catalysed by isocitrate/methylisocitrate lyase: aceA (I7V34_18535).
Pyruvate => Acetyl-CoA. Pyruvate + CoA + NAD+ <=> Acetyl-CoA + CO2 + NADH + H+ (R00209, EC 1.2.1.104). Catalysed by pyruvate dehydrogenase E1 component subunit alpha: pdhA (I7V34_03050), pdhA (I7V34_19010); dihydrolipoyl dehydrogenase: lpdA; pyruvate dehydrogenase E2 component (dihydrolipoyllysine-residue acetyltransferase): I7V34_03060.
2-Oxoglutarate => Succinyl-CoA. 2-Oxoglutarate + CoA + NAD+ <=> Succinyl-CoA + CO2 + NADH + H+ (R08549, EC 1.2.1.105). Catalysed by dihydrolipoyl dehydrogenase: lpdA; 2-oxoglutarate dehydrogenase E2 component (dihydrolipoamide succinyltransferase): odhB.
L-Serine => Ammonia + Pyruvate. L-Serine <=> Pyruvate + Ammonia (R00220, EC 4.3.1.19). Catalysed by threonine dehydratase: ilvA (I7V34_19100).
D-Gluconic acid => 6-Phospho-D-gluconate. ATP + D-Gluconic acid <=> ADP + 6-Phospho-D-gluconate (R01737, EC 2.7.1.12). Catalysed by gluconokinase: gntK (I7V34_19185).

Name of this pathway: Carbon metabolism - Bacillus sp. V3
KEGG pathway bacv01200
Class: Pathway map

## Modules complete in this genome
Cysteine biosynthesis, serine => cysteine (M00021)
Citrate cycle, first carbon oxidation, oxaloacetate => 2-oxoglutarate (M00010)
Citrate cycle, second carbon oxidation, 2-oxoglutarate => oxaloacetate (M00011)
Glyoxylate cycle (M00012)
Glycolysis, core module involving three-carbon compounds (M00002)
Pentose phosphate pathway, oxidative phase, glucose-6P => ribulose-5P (M00006)
Glycolysis (Embden-Meyerhof pathway), glucose => pyruvate (M00001)
Pentose phosphate pathway, non-oxidative phase, fructose-6P => ribose-5P (M00007)
Phosphate acetyltransferase-acetate kinase pathway, acetyl-CoA => acetate (M00579)
